One subsystem of Skeletal Muscle ['T3(81416)'] (ACabbia/tissueModels-distance), a genome-scale metabolic model of an organism or community that the file does not name: 11 reactions and 10 genes.
The model file names no subsystems; reactions are grouped by the subsystem or pathway that their identifiers have in BiGG, VMH, KEGG or MetaCyc, so a group may be only a fragment of its pathway.

reaction | equation | compartment | EC | gene rule | PMID
alpha-fucosidase, lysosomal | water + PA6 => L-fucose + de-Fuc form of PA6 | lysosome | - | HGNC:4006 | -
glycosylasparaginase, lysosomal | water + de-Fuc form of PA6 => protein-linked asparagine residue (N-glycosylation site) + de-Fuc form of PA6 (w/o peptide linkage) | lysosome | - | HGNC:318 | -
endo-beta-N-acetylglucosaminidase, lysosomal | water + de-Fuc form of PA6 (w/o peptide linkage) => aldehydo-N-acetyl-D-glucosamine + de-Fuc, reducing GlcNAc removed form of PA6 (w/o peptide linkage) | lysosome | - | - | -
sialidase, lysosomal | 2 water + de-Fuc, reducing GlcNAc removed form of PA6 (w/o peptide linkage) => 2 N-acetylneuraminate + de-Fuc, reducing GlcNAc removed, de-Sia form of PA6 (w/o peptide linkage) | lysosome | - | HGNC:4122 and HGNC:4298 and HGNC:7758 and HGNC:9251 | -
beta-galactosidase, lysosomal | 2 water + de-Fuc, reducing GlcNAc removed, de-Sia form of PA6 (w/o peptide linkage) => 2 D-galactose + de-Fuc, reducing GlcNAc removed, de-Sia, de-Gal form of PA6 (w/o peptide linkage) | lysosome | - | (HGNC:4122 and HGNC:4298 and HGNC:7758 and HGNC:9251) or (HGNC:4298 and HGNC:9251) | -
beta-N-acetylhexosaminidase, lysosomal | 2 water + de-Fuc, reducing GlcNAc removed, de-Sia, de-Gal form of PA6 (w/o peptide linkage) => 2 aldehydo-N-acetyl-D-glucosamine + (alpha-D-mannosyl)2-beta-D-mannosyl-N-acetylglucosamine | lysosome | - | (HGNC:4878 and HGNC:4879) or HGNC:4878 or HGNC:4879 | -
alpha-mannosidase, lysosomal | 2 water + (alpha-D-mannosyl)2-beta-D-mannosyl-N-acetylglucosamine => 2 D-mannose + beta-1,4-mannose-N-acetylglucosamine | lysosome | - | HGNC:6826 | -
beta-mannosidase, lysosomal | water + beta-1,4-mannose-N-acetylglucosamine => aldehydo-N-acetyl-D-glucosamine + D-mannose | lysosome | - | HGNC:6831 | -
glycosylasparaginase, lysosomal | water + N-Acetyl-beta-D-glucosaminyl-1,2-alpha-D-mannosyl-1,3-(N-acetyl-beta-D-glucosaminyl-1,2-alpha-D-mannosyl-1,6)-(N-acetyl-beta-D-glucosaminyl-1,4)-beta-D-mannosyl-1,4-N-acetyl-beta-D-glucosaminyl-R => protein-linked asparagine residue (N-glycosylation site) + n2m2nmasn (w/o peptide linkage) | lysosome | - | HGNC:318 | -
endo-beta-N-acetylglucosaminidase, lysosomal | water + n2m2nmasn (w/o peptide linkage) => aldehydo-N-acetyl-D-glucosamine + reducing GlcNAc removed form of n2m2nmasn (w/o peptide) | lysosome | - | - | -
beta-N-acetylhexosaminidase, lysosomal | 3 water + reducing GlcNAc removed form of n2m2nmasn (w/o peptide) => 3 aldehydo-N-acetyl-D-glucosamine + (alpha-D-mannosyl)2-beta-D-mannosyl-N-acetylglucosamine | lysosome | - | (HGNC:4878 and HGNC:4879) or HGNC:4878 or HGNC:4879 | -

Genes: HGNC:6826, HGNC:4878, HGNC:4879, HGNC:6831, HGNC:4006, HGNC:4122, HGNC:4298, HGNC:7758, HGNC:9251, HGNC:318

Subsystem: N-Glycan Degradation